Vitamin A metabolism in Streptococcus agalactiae CCUG 28551
Subsystem of AGORA2 Streptococcus agalactiae CCUG 28551, a genome-scale metabolic model of Streptococcus agalactiae CCUG 28551, version 2.01. It holds 4 reactions and 7 genes.

1. Retinol Dehydrogenase (All-Trans), EC 1.1.1.1, 1.1.1.105
   NAD+ + All-trans-Retinol <-> H+ + NADH + All-trans-Retinal  (cytosol)
   Genes: SAG0054_RS118870 or QOR44_RS07990 or SAG0054_RS114510 or SAG0054_RS118875
   Rhea 21287; KEGG R02124; MetaNetX MNXR103439

2. Retinol Isomerase (11-Cis), EC 5.2.1.7
   All-trans-Retinol <-> 11-cis-retinol  (cytosol)
   Genes: tpiA
   MetaNetX MNXR104002

3. Long-Chain-Alcohol O-Fatty-Acyltransferase, EC 2.3.1.75, 2.3.1.76, 2.3.1.135
   Palmitoyl-CoA (n-C16:0CoA) + 11-cis-retinol <-> 11-Cis-Retinyl-Palmitate + CoA  (cytosol)
   Genes: SAG0054_RS121120 or WP_032455382.1
   KEGG R08381

4. Acyl-CoA:retinol O-acyltransferase
   Acyl coenzyme A + All-trans-Retinol <-> Retinyl Ester + CoA + H+  (cytosol)
   Genes: SAG0054_RS121120 or WP_032455382.1

Genes: SAG0054_RS121120, WP_032455382.1, SAG0054_RS118870, QOR44_RS07990, SAG0054_RS114510, SAG0054_RS118875, tpiA